Metabolic pathways - Corynebacterium choanae (part 1 of 5)
KEGG pathway ccho01100
Organism: Corynebacterium choanae (Prokaryotes > Bacteria > Actinomycetota > Corynebacterium)
Derived from the reference map by orthology, which does not show that the pathway is active here.
Class: Pathway map

## Fatty acid biosynthesis, elongation (module M00083, complete in this genome)
Step 1: Acetyl-[acyl-carrier protein] + Malonyl-[acyl-carrier protein] <=> Acetoacetyl-[acp]. Acetyl-[acyl-carrier protein] + Malonyl-[acyl-carrier protein] <=> Acetoacetyl-[acp] + CO2 + Acyl-carrier protein (R04355, EC 2.3.1.-). Catalysed by fatty acid synthase, bacteria type: fabF (CCHOA_10625).
Step 2: Acetoacetyl-[acp] <=> (3R)-3-Hydroxybutanoyl-[acyl-carrier protein]. (3R)-3-Hydroxybutanoyl-[acyl-carrier protein] + NADP+ <=> Acetoacetyl-[acp] + NADPH + H+ (R04533, EC 2.3.1.-). Catalysed by fatty acid synthase, bacteria type: fabF.
Step 3: (3R)-3-Hydroxybutanoyl-[acyl-carrier protein] <=> But-2-enoyl-[acyl-carrier protein]. (3R)-3-Hydroxybutanoyl-[acyl-carrier protein] <=> But-2-enoyl-[acyl-carrier protein] + H2O (R04428, EC 2.3.1.-). Catalysed by fatty acid synthase, bacteria type: fabF.
Step 4: But-2-enoyl-[acyl-carrier protein] <=> Butyryl-[acp]. Butyryl-[acp] + NAD+ <=> But-2-enoyl-[acyl-carrier protein] + NADH + H+ (R04429, EC 2.3.1.-). Catalysed by fatty acid synthase, bacteria type: fabF.
Step 5: Butyryl-[acp] + Malonyl-[acyl-carrier protein] <=> 3-Oxohexanoyl-[acp]. Butyryl-[acp] + Malonyl-[acyl-carrier protein] <=> 3-Oxohexanoyl-[acp] + CO2 + Acyl-carrier protein (R04952, EC 2.3.1.-). Catalysed by fatty acid synthase, bacteria type: fabF.
Step 6: 3-Oxohexanoyl-[acp] <=> (3R)-3-Hydroxyhexanoyl-[acyl-carrier protein]. (3R)-3-Hydroxyhexanoyl-[acyl-carrier protein] + NADP+ <=> 3-Oxohexanoyl-[acp] + NADPH + H+ (R04953, EC 2.3.1.-). Catalysed by fatty acid synthase, bacteria type: fabF.
Step 7: (3R)-3-Hydroxyhexanoyl-[acyl-carrier protein] <=> trans-Hex-2-enoyl-[acp]. (3R)-3-Hydroxyhexanoyl-[acyl-carrier protein] <=> trans-Hex-2-enoyl-[acp] + H2O (R04954, EC 2.3.1.-). Catalysed by fatty acid synthase, bacteria type: fabF.
Step 8: trans-Hex-2-enoyl-[acp] <=> Hexanoyl-[acp]. Hexanoyl-[acp] + NAD+ <=> trans-Hex-2-enoyl-[acp] + NADH + H+ (R04955, EC 2.3.1.-). Catalysed by fatty acid synthase, bacteria type: fabF.
Step 9: Hexanoyl-[acp] + Malonyl-[acyl-carrier protein] <=> 3-Oxooctanoyl-[acp]. Hexanoyl-[acp] + Malonyl-[acyl-carrier protein] <=> 3-Oxooctanoyl-[acp] + CO2 + Acyl-carrier protein (R04957, EC 2.3.1.-). Catalysed by fatty acid synthase, bacteria type: fabF.
Step 10: 3-Oxooctanoyl-[acp] <=> (3R)-3-Hydroxyoctanoyl-[acyl-carrier protein]. (3R)-3-Hydroxyoctanoyl-[acyl-carrier protein] + NADP+ <=> 3-Oxooctanoyl-[acp] + NADPH + H+ (R04536, EC 2.3.1.-). Catalysed by fatty acid synthase, bacteria type: fabF.
Step 11: (3R)-3-Hydroxyoctanoyl-[acyl-carrier protein] <=> trans-Oct-2-enoyl-[acp]. (3R)-3-Hydroxyoctanoyl-[acyl-carrier protein] <=> trans-Oct-2-enoyl-[acp] + H2O (R04537, EC 2.3.1.-). Catalysed by fatty acid synthase, bacteria type: fabF.
Step 12: trans-Oct-2-enoyl-[acp] <=> Octanoyl-[acp]. Octanoyl-[acp] + NAD+ <=> trans-Oct-2-enoyl-[acp] + NADH + H+ (R04958, EC 2.3.1.-). Catalysed by fatty acid synthase, bacteria type: fabF.
Step 13: Octanoyl-[acp] + Malonyl-[acyl-carrier protein] <=> 3-Oxodecanoyl-[acp]. Octanoyl-[acp] + Malonyl-[acyl-carrier protein] <=> 3-Oxodecanoyl-[acp] + CO2 + Acyl-carrier protein (R04960, EC 2.3.1.-). Catalysed by fatty acid synthase, bacteria type: fabF.
Step 14: 3-Oxodecanoyl-[acp] <=> (3R)-3-Hydroxydecanoyl-[acyl-carrier protein]. (3R)-3-Hydroxydecanoyl-[acyl-carrier protein] + NADP+ <=> 3-Oxodecanoyl-[acp] + NADPH (R04534, EC 2.3.1.-). Catalysed by fatty acid synthase, bacteria type: fabF.
Step 15: (3R)-3-Hydroxydecanoyl-[acyl-carrier protein] <=> trans-Dec-2-enoyl-[acp]. (3R)-3-Hydroxydecanoyl-[acyl-carrier protein] <=> trans-Dec-2-enoyl-[acp] + H2O (R04535, EC 2.3.1.-). Catalysed by fatty acid synthase, bacteria type: fabF.
Step 16: trans-Dec-2-enoyl-[acp] <=> Decanoyl-[acp]. Decanoyl-[acp] + NAD+ <=> trans-Dec-2-enoyl-[acp] + NADH + H+ (R04961, EC 2.3.1.-). Catalysed by fatty acid synthase, bacteria type: fabF.
Step 17: Decanoyl-[acp] + Malonyl-[acyl-carrier protein] <=> 3-Oxododecanoyl-[acp]. Decanoyl-[acp] + Malonyl-[acyl-carrier protein] <=> 3-Oxododecanoyl-[acp] + CO2 + Acyl-carrier protein (R04963, EC 2.3.1.-). Catalysed by fatty acid synthase, bacteria type: fabF.
Step 18: 3-Oxododecanoyl-[acp] <=> (3R)-3-Hydroxydodecanoyl-[acyl-carrier protein]. (3R)-3-Hydroxydodecanoyl-[acyl-carrier protein] + NADP+ <=> 3-Oxododecanoyl-[acp] + NADPH + H+ (R04964, EC 2.3.1.-). Catalysed by fatty acid synthase, bacteria type: fabF.
Step 19: (3R)-3-Hydroxydodecanoyl-[acyl-carrier protein] <=> trans-Dodec-2-enoyl-[acp]. (3R)-3-Hydroxydodecanoyl-[acyl-carrier protein] <=> trans-Dodec-2-enoyl-[acp] + H2O (R04965, EC 2.3.1.-). Catalysed by fatty acid synthase, bacteria type: fabF.
Step 20: trans-Dodec-2-enoyl-[acp] <=> Dodecanoyl-[acyl-carrier protein]. Dodecanoyl-[acyl-carrier protein] + NAD+ <=> trans-Dodec-2-enoyl-[acp] + NADH + H+ (R04724, EC 2.3.1.-). Catalysed by fatty acid synthase, bacteria type: fabF.
Step 21: Dodecanoyl-[acyl-carrier protein] + Malonyl-[acyl-carrier protein] <=> 3-Oxotetradecanoyl-[acp]. Dodecanoyl-[acyl-carrier protein] + Malonyl-[acyl-carrier protein] <=> 3-Oxotetradecanoyl-[acp] + CO2 + Acyl-carrier protein (R04726, EC 2.3.1.-). Catalysed by fatty acid synthase, bacteria type: fabF.
Step 22: 3-Oxotetradecanoyl-[acp] <=> (3R)-3-Hydroxytetradecanoyl-[acyl-carrier protein]. (3R)-3-Hydroxytetradecanoyl-[acyl-carrier protein] + NADP+ <=> 3-Oxotetradecanoyl-[acp] + NADPH + H+ (R04566, EC 2.3.1.-). Catalysed by fatty acid synthase, bacteria type: fabF.
Step 23: (3R)-3-Hydroxytetradecanoyl-[acyl-carrier protein] <=> trans-Tetradec-2-enoyl-[acp]. (3R)-3-Hydroxytetradecanoyl-[acyl-carrier protein] <=> trans-Tetradec-2-enoyl-[acp] + H2O (R04568, EC 2.3.1.-). Catalysed by fatty acid synthase, bacteria type: fabF.
Step 24: trans-Tetradec-2-enoyl-[acp] <=> Tetradecanoyl-[acp]. Tetradecanoyl-[acp] + NAD+ <=> trans-Tetradec-2-enoyl-[acp] + NADH + H+ (R04966, EC 2.3.1.-). Catalysed by fatty acid synthase, bacteria type: fabF.
Step 25: Tetradecanoyl-[acp] + Malonyl-[acyl-carrier protein] <=> 3-Oxohexadecanoyl-[acp]. Tetradecanoyl-[acp] + Malonyl-[acyl-carrier protein] <=> 3-Oxohexadecanoyl-[acp] + CO2 + Acyl-carrier protein (R04968, EC 2.3.1.-). Catalysed by fatty acid synthase, bacteria type: fabF.
Step 26: 3-Oxohexadecanoyl-[acp] <=> (3R)-3-Hydroxypalmitoyl-[acyl-carrier protein]. (3R)-3-Hydroxypalmitoyl-[acyl-carrier protein] + NADP+ <=> 3-Oxohexadecanoyl-[acp] + NADPH + H+ (R04543, EC 2.3.1.-). Catalysed by fatty acid synthase, bacteria type: fabF.
Step 27: (3R)-3-Hydroxypalmitoyl-[acyl-carrier protein] <=> trans-Hexadec-2-enoyl-[acp]. (3R)-3-Hydroxypalmitoyl-[acyl-carrier protein] <=> trans-Hexadec-2-enoyl-[acp] + H2O (R04544, EC 2.3.1.-). Catalysed by fatty acid synthase, bacteria type: fabF.
Step 28: trans-Hexadec-2-enoyl-[acp] <=> Hexadecanoyl-[acp]. Hexadecanoyl-[acp] + NAD+ <=> trans-Hexadec-2-enoyl-[acp] + NADH + H+ (R04969, EC 2.3.1.-). Catalysed by fatty acid synthase, bacteria type: fabF.

## Citrate cycle (TCA cycle, Krebs cycle) (module M00009, complete in this genome)
Step 1: Acetyl-CoA + Oxaloacetate <=> Citrate. Citrate + CoA <=> Acetyl-CoA + H2O + Oxaloacetate (R00351, EC 2.3.3.1). Catalysed by citrate synthase: gltA2 (CCHOA_03110).
Step 2: Citrate <=> Isocitrate. Citrate <=> cis-Aconitate + H2O (R01325, EC 4.2.1.3). Catalysed by aconitate hydratase A / 2-methylisocitrate dehydratase: acn (CCHOA_06030). Then: Isocitrate <=> cis-Aconitate + H2O (R01900, EC 4.2.1.3). Catalysed by aconitate hydratase A / 2-methylisocitrate dehydratase: acn. Alternatively: Citrate <=> Isocitrate (R01324, EC 4.2.1.3). Catalysed by aconitate hydratase A / 2-methylisocitrate dehydratase: acn.
Step 3: Isocitrate <=> 2-Oxoglutarate. Isocitrate + NADP+ <=> Oxalosuccinate + NADPH + H+ (R01899, EC 1.1.1.42). Catalysed by isocitrate dehydrogenase: icd (CCHOA_09145). Then: Oxalosuccinate <=> 2-Oxoglutarate + CO2 (R00268, EC 1.1.1.42). Catalysed by isocitrate dehydrogenase: icd. Alternatively: Isocitrate + NADP+ <=> 2-Oxoglutarate + CO2 + NADPH + H+ (R00267, EC 1.1.1.42). Catalysed by isocitrate dehydrogenase: icd.
Step 4: 2-Oxoglutarate + Enzyme N6-(lipoyl)lysine => [Dihydrolipoyllysine-residue succinyltransferase] S-succinyldihydrolipoyllysine. 2-Oxoglutarate + Thiamin diphosphate <=> 3-Carboxy-1-hydroxypropyl-ThPP + CO2 (R00621, EC 1.2.4.2). Catalysed by multifunctional 2-oxoglutarate metabolism enzyme: odhA (CCHOA_04315). Then: 3-Carboxy-1-hydroxypropyl-ThPP + Enzyme N6-(lipoyl)lysine <=> [Dihydrolipoyllysine-residue succinyltransferase] S-succinyldihydrolipoyllysine + Thiamin diphosphate (R03316, EC 1.2.4.2). Catalysed by multifunctional 2-oxoglutarate metabolism enzyme: odhA. Alternatively: 2-Oxoglutarate + Enzyme N6-(lipoyl)lysine <=> [Dihydrolipoyllysine-residue succinyltransferase] S-succinyldihydrolipoyllysine + CO2 (R01700, EC 1.2.4.2). Catalysed by multifunctional 2-oxoglutarate metabolism enzyme: odhA.
Step 5: [Dihydrolipoyllysine-residue succinyltransferase] S-succinyldihydrolipoyllysine => Succinyl-CoA + Enzyme N6-(dihydrolipoyl)lysine. Succinyl-CoA + Enzyme N6-(dihydrolipoyl)lysine <=> CoA + [Dihydrolipoyllysine-residue succinyltransferase] S-succinyldihydrolipoyllysine (R02570, EC 2.3.1.61). Catalysed by multifunctional 2-oxoglutarate metabolism enzyme: odhA.
Step 6: Enzyme N6-(dihydrolipoyl)lysine <=> Enzyme N6-(lipoyl)lysine. Enzyme N6-(dihydrolipoyl)lysine + NAD+ <=> Enzyme N6-(lipoyl)lysine + NADH + H+ (R07618, EC 1.8.1.4). Catalysed by dihydrolipoyl dehydrogenase: lpd (CCHOA_10720).
Step 7: Succinyl-CoA <=> Succinate. Succinyl-CoA + Acetate <=> Acetyl-CoA + Succinate (R10343, EC 2.8.3.18). Catalysed by succinyl-CoA:acetate CoA-transferase: cat1 (CCHOA_02030).
Step 8: Succinate <=> Fumarate. Quinone + Succinate <=> Hydroquinone + Fumarate (R02164, EC 1.3.5.1). Catalysed by succinate dehydrogenase flavoprotein subunit: frdA (CCHOA_10710); succinate dehydrogenase iron-sulfur subunit: frdB (CCHOA_10705); succinate dehydrogenase cytochrome b subunit: CCHOA_10715.
Step 9: Fumarate <=> (S)-Malate. (S)-Malate <=> Fumarate + H2O (R01082, EC 4.2.1.2). Catalysed by fumarate hydratase, class II: fumC (CCHOA_03840).
Step 10: (S)-Malate <=> Oxaloacetate. (S)-Malate + NAD+ <=> Oxaloacetate + NADH + H+ (R00342, EC 1.1.1.37). Catalysed by malate dehydrogenase: mdh (CCHOA_08680). Alternatively: (S)-Malate + Quinone <=> Oxaloacetate + Hydroquinone (R00361, EC 1.1.5.4). Catalysed by malate dehydrogenase (quinone): mqo (CCHOA_07225).

## De novo purine biosynthesis, PRPP + glutamine => IMP (module M00048, complete in this genome)
Step 1: 5-Phospho-alpha-D-ribose 1-diphosphate + L-Glutamine <=> 5-Phosphoribosylamine. 5-Phosphoribosylamine + Diphosphate + L-Glutamate <=> L-Glutamine + 5-Phospho-alpha-D-ribose 1-diphosphate + H2O (R01072, EC 2.4.2.14). Catalysed by amidophosphoribosyltransferase: purF (CCHOA_01955).
Step 2: 5-Phosphoribosylamine <=> 5'-Phosphoribosylglycinamide. ATP + 5-Phosphoribosylamine + Glycine <=> ADP + Orthophosphate + 5'-Phosphoribosylglycinamide (R04144, EC 6.3.4.13). Catalysed by phosphoribosylamine---glycine ligase: purD (CCHOA_01850).
Step 3: 5'-Phosphoribosylglycinamide <=> 5'-Phosphoribosyl-N-formylglycinamide. 10-Formyltetrahydrofolate + 5'-Phosphoribosylglycinamide <=> Tetrahydrofolate + 5'-Phosphoribosyl-N-formylglycinamide (R04325, EC 2.1.2.2). Catalysed by phosphoribosylglycinamide formyltransferase 1: purN (CCHOA_03290). Alternatively: Formate + ATP + 5'-Phosphoribosylglycinamide <=> ADP + Orthophosphate + 5'-Phosphoribosyl-N-formylglycinamide (R06974, EC 6.3.1.21). Catalysed by phosphoribosylglycinamide formyltransferase 2: purT (CCHOA_01145).
Step 4: 5'-Phosphoribosyl-N-formylglycinamide <=> 2-(Formamido)-N1-(5'-phosphoribosyl)acetamidine. ATP + 5'-Phosphoribosyl-N-formylglycinamide + L-Glutamine + H2O <=> ADP + Orthophosphate + 2-(Formamido)-N1-(5'-phosphoribosyl)acetamidine + L-Glutamate (R04463, EC 6.3.5.3). Catalysed by phosphoribosylformylglycinamidine synthase subunit PurS: CCHOA_01905; phosphoribosylformylglycinamidine synthase subunit PurQ / glutaminase: purQ (CCHOA_01910); phosphoribosylformylglycinamidine synthase subunit PurL: purL (CCHOA_01915).
Step 5: 2-(Formamido)-N1-(5'-phosphoribosyl)acetamidine <=> Aminoimidazole ribotide. ATP + 2-(Formamido)-N1-(5'-phosphoribosyl)acetamidine <=> ADP + Orthophosphate + Aminoimidazole ribotide (R04208, EC 6.3.3.1). Catalysed by phosphoribosylformylglycinamidine cyclo-ligase: purM (CCHOA_01960).
Step 6: Aminoimidazole ribotide <=> 5-Carboxyamino-1-(5-phospho-D-ribosyl)imidazole. ATP + Aminoimidazole ribotide + HCO3- <=> ADP + Orthophosphate + 5-Carboxyamino-1-(5-phospho-D-ribosyl)imidazole (R07404, EC 6.3.4.18). Catalysed by 5-(carboxyamino)imidazole ribonucleotide synthase: purK (CCHOA_02370).
Step 7: 5-Carboxyamino-1-(5-phospho-D-ribosyl)imidazole <=> 1-(5-Phospho-D-ribosyl)-5-amino-4-imidazolecarboxylate (R07405, EC 5.4.99.18). Catalysed by 5-(carboxyamino)imidazole ribonucleotide mutase: purE (CCHOA_02375).
Step 8: 1-(5-Phospho-D-ribosyl)-5-amino-4-imidazolecarboxylate <=> 1-(5'-Phosphoribosyl)-5-amino-4-(N-succinocarboxamide)-imidazole. ATP + 1-(5-Phospho-D-ribosyl)-5-amino-4-imidazolecarboxylate + L-Aspartate <=> ADP + Orthophosphate + 1-(5'-Phosphoribosyl)-5-amino-4-(N-succinocarboxamide)-imidazole (R04591, EC 6.3.2.6). Catalysed by phosphoribosylaminoimidazole-succinocarboxamide synthase: purC (CCHOA_01895).
Step 9: 1-(5'-Phosphoribosyl)-5-amino-4-(N-succinocarboxamide)-imidazole <=> 1-(5'-Phosphoribosyl)-5-amino-4-imidazolecarboxamide. 1-(5'-Phosphoribosyl)-5-amino-4-(N-succinocarboxamide)-imidazole <=> Fumarate + 1-(5'-Phosphoribosyl)-5-amino-4-imidazolecarboxamide (R04559, EC 4.3.2.2). Catalysed by adenylosuccinate lyase: purB (CCHOA_01875).
Step 10: 1-(5'-Phosphoribosyl)-5-amino-4-imidazolecarboxamide <=> 1-(5'-Phosphoribosyl)-5-formamido-4-imidazolecarboxamide. 10-Formyltetrahydrofolate + 1-(5'-Phosphoribosyl)-5-amino-4-imidazolecarboxamide <=> Tetrahydrofolate + 1-(5'-Phosphoribosyl)-5-formamido-4-imidazolecarboxamide (R04560, EC 2.1.2.3). Catalysed by phosphoribosylaminoimidazolecarboxamide formyltransferase / IMP cyclohydrolase: purH (CCHOA_03300).
Step 11: 1-(5'-Phosphoribosyl)-5-formamido-4-imidazolecarboxamide <=> IMP. IMP + H2O <=> 1-(5'-Phosphoribosyl)-5-formamido-4-imidazolecarboxamide (R01127, EC 3.5.4.10). Catalysed by phosphoribosylaminoimidazolecarboxamide formyltransferase / IMP cyclohydrolase: purH.

## Pentose phosphate pathway (Pentose phosphate cycle) (module M00004, complete in this genome)
Step 1: beta-D-Glucose 6-phosphate <=> D-Glucono-1,5-lactone 6-phosphate. beta-D-Glucose 6-phosphate + NADP+ <=> D-Glucono-1,5-lactone 6-phosphate + NADPH + H+ (R02736, EC 1.1.1.363, 1.1.1.49). Catalysed by glucose-6-phosphate 1-dehydrogenase: zwf (CCHOA_06140). Alternatively: beta-D-Glucose 6-phosphate + NAD+ <=> D-Glucono-1,5-lactone 6-phosphate + NADH + H+ (R10907, EC 1.1.1.363). Catalysed by glucose-6-phosphate 1-dehydrogenase: zwf.
Step 2: D-Glucono-1,5-lactone 6-phosphate <=> 6-Phospho-D-gluconate. D-Glucono-1,5-lactone 6-phosphate + H2O <=> 6-Phospho-D-gluconate (R02035, EC 3.1.1.31). Catalysed by 6-phosphogluconolactonase: pgl (CCHOA_06150).
Step 3: 6-Phospho-D-gluconate <=> D-Ribulose 5-phosphate. 6-Phospho-D-gluconate + NADP+ <=> D-Ribulose 5-phosphate + CO2 + NADPH + H+ (R01528, EC 1.1.1.44). Catalysed by 6-phosphogluconate dehydrogenase: gndA (CCHOA_05570). Alternatively: 6-Phospho-D-gluconate + NAD+ <=> D-Ribulose 5-phosphate + CO2 + NADH + H+ (R10221, EC 1.1.1.343). Catalysed by 6-phosphogluconate dehydrogenase: gndA.
Step 4: D-Ribulose 5-phosphate <=> D-Xylulose 5-phosphate (R01529, EC 5.1.3.1). Catalysed by ribulose-phosphate 3-epimerase: rpe (CCHOA_06235).
Step 5: From the product of step 3: D-Ribulose 5-phosphate <=> D-Ribose 5-phosphate. D-Ribose 5-phosphate <=> D-Ribulose 5-phosphate (R01056, EC 5.3.1.6). Catalysed by ribose 5-phosphate isomerase B: rpiB (CCHOA_08765).
Step 6: D-Ribose 5-phosphate + D-Xylulose 5-phosphate <=> Sedoheptulose 7-phosphate + D-Glyceraldehyde 3-phosphate. Sedoheptulose 7-phosphate + D-Glyceraldehyde 3-phosphate <=> D-Ribose 5-phosphate + D-Xylulose 5-phosphate (R01641, EC 2.2.1.1). Catalysed by transketolase: tkt (CCHOA_06125).
Step 7: Sedoheptulose 7-phosphate + D-Glyceraldehyde 3-phosphate <=> D-Erythrose 4-phosphate + D-Fructose 6-phosphate (R08575, EC 2.2.1.2). Catalysed by transaldolase: tal (CCHOA_06130).
Step 8: D-Erythrose 4-phosphate + D-Xylulose 5-phosphate <=> D-Fructose 6-phosphate + D-Glyceraldehyde 3-phosphate. D-Fructose 6-phosphate + D-Glyceraldehyde 3-phosphate <=> D-Erythrose 4-phosphate + D-Xylulose 5-phosphate (R01067, EC 2.2.1.1). Catalysed by transketolase: tkt.
Step 9: D-Fructose 6-phosphate <=> alpha-D-Glucose 6-phosphate. alpha-D-Glucose 6-phosphate <=> D-Fructose 6-phosphate (R13199, EC 5.3.1.9). Catalysed by glucose-6-phosphate isomerase: pgi (CCHOA_03250).
Step 10: alpha-D-Glucose 6-phosphate <=> beta-D-Glucose 6-phosphate (R02739, EC 5.3.1.9). Catalysed by glucose-6-phosphate isomerase: pgi.

## Valine/isoleucine biosynthesis, pyruvate => valine / 2-oxobutanoate => isoleucine (module M00019, complete in this genome)
Step 1: Pyruvate <=> (S)-2-Acetolactate. (S)-2-Acetolactate + CO2 <=> 2 Pyruvate (R00226, EC 2.2.1.6). Catalysed by acetolactate synthase I/II/III large subunit: ilvB (CCHOA_04870); acetolactate synthase I/III small subunit: ilvH (CCHOA_04875).
Step 2: (S)-2-Acetolactate <=> 3-Hydroxy-3-methyl-2-oxobutanoic acid (R05071, EC 1.1.1.86). Catalysed by ketol-acid reductoisomerase: ilvC (CCHOA_04880).
Step 3: 3-Hydroxy-3-methyl-2-oxobutanoic acid => (R)-2,3-Dihydroxy-3-methylbutanoate. (R)-2,3-Dihydroxy-3-methylbutanoate + NADP+ <=> 3-Hydroxy-3-methyl-2-oxobutanoic acid + NADPH + H+ (R04440, EC 1.1.1.86). Catalysed by ketol-acid reductoisomerase: ilvC.
- Alternative to steps 2-3: (S)-2-Acetolactate => (R)-2,3-Dihydroxy-3-methylbutanoate. (R)-2,3-Dihydroxy-3-methylbutanoate + NADP+ <=> (S)-2-Acetolactate + NADPH + H+ (R04439, EC 1.1.1.86). Catalysed by ketol-acid reductoisomerase: ilvC.
Step 4: (R)-2,3-Dihydroxy-3-methylbutanoate <=> 3-Methyl-2-oxobutanoic acid. (R)-2,3-Dihydroxy-3-methylbutanoate <=> 3-Methyl-2-oxobutanoic acid + H2O (R04441, EC 4.2.1.9). Catalysed by dihydroxy-acid dehydratase: ilvD (CCHOA_04850).
Step 5: 3-Methyl-2-oxobutanoic acid <=> L-Valine. L-Valine + 2-Oxoglutarate <=> 3-Methyl-2-oxobutanoic acid + L-Glutamate (R01214, EC 2.6.1.42). Catalysed by branched-chain amino acid aminotransferase: ilvE (CCHOA_07970).
Step 6: New starting compound: 2-Oxobutanoate <=> (S)-2-Aceto-2-hydroxybutanoate. Pyruvate + 2-Oxobutanoate <=> (S)-2-Aceto-2-hydroxybutanoate + CO2 (R08648, EC 2.2.1.6). Catalysed by acetolactate synthase I/II/III large subunit: ilvB; acetolactate synthase I/III small subunit: ilvH.
Step 7: (S)-2-Aceto-2-hydroxybutanoate <=> (R)-3-Hydroxy-3-methyl-2-oxopentanoate (R05069, EC 1.1.1.86). Catalysed by ketol-acid reductoisomerase: ilvC.
Step 8: (R)-3-Hydroxy-3-methyl-2-oxopentanoate => (R)-2,3-Dihydroxy-3-methylpentanoate. (R)-2,3-Dihydroxy-3-methylpentanoate + NADP+ <=> (R)-3-Hydroxy-3-methyl-2-oxopentanoate + NADPH + H+ (R05068, EC 1.1.1.86). Catalysed by ketol-acid reductoisomerase: ilvC.
Step 9: (R)-2,3-Dihydroxy-3-methylpentanoate <=> (S)-3-Methyl-2-oxopentanoic acid. (R)-2,3-Dihydroxy-3-methylpentanoate <=> (S)-3-Methyl-2-oxopentanoic acid + H2O (R05070, EC 4.2.1.9). Catalysed by dihydroxy-acid dehydratase: ilvD.
Step 10: (S)-3-Methyl-2-oxopentanoic acid <=> L-Isoleucine. L-Isoleucine + 2-Oxoglutarate <=> (S)-3-Methyl-2-oxopentanoic acid + L-Glutamate (R02199, EC 2.6.1.42). Catalysed by branched-chain amino acid aminotransferase: ilvE.

## Glycolysis (Embden-Meyerhof pathway), glucose => pyruvate (module M00001, complete in this genome)
Step 1: alpha-D-Glucose <=> alpha-D-Glucose 6-phosphate. ATP + alpha-D-Glucose <=> ADP + alpha-D-Glucose 6-phosphate (R01786, EC 2.7.1.2). Catalysed by glucokinase: glcK (CCHOA_04535), bglK (CCHOA_07165), glkA (CCHOA_07880). Alternatively: Polyphosphate + alpha-D-Glucose <=> Polyphosphate + alpha-D-Glucose 6-phosphate (R02189, EC 2.7.1.63). Catalysed by polyphosphate glucokinase: ppgK (CCHOA_06700).
Step 2: alpha-D-Glucose 6-phosphate <=> D-Fructose 6-phosphate. Reaction R13199 (pgi), as in step 9 of module M00004.
Step 3: D-Fructose 6-phosphate <=> D-Fructose 1,6-bisphosphate. ATP + D-Fructose 6-phosphate <=> ADP + D-Fructose 1,6-bisphosphate (R00756, EC 2.7.1.11). Catalysed by ATP-dependent phosphofructokinase / diphosphate-dependent phosphofructokinase: pfkA (CCHOA_04790).
Step 4: D-Fructose 1,6-bisphosphate <=> Glycerone phosphate + D-Glyceraldehyde 3-phosphate (R01068, EC 4.1.2.13). Catalysed by fructose-bisphosphate aldolase, class II: fba1 (CCHOA_01120), fba2 (CCHOA_04500).
Step 5: Glycerone phosphate <=> D-Glyceraldehyde 3-phosphate. D-Glyceraldehyde 3-phosphate <=> Glycerone phosphate (R01015, EC 5.3.1.1). Catalysed by triosephosphate isomerase (TIM): tpiA (CCHOA_06190).
Step 6: D-Glyceraldehyde 3-phosphate <=> 3-Phospho-D-glyceroyl phosphate. D-Glyceraldehyde 3-phosphate + Orthophosphate + NAD+ <=> 3-Phospho-D-glyceroyl phosphate + NADH + H+ (R01061, EC 1.2.1.12). Catalysed by glyceraldehyde 3-phosphate dehydrogenase (phosphorylating): gap1 (CCHOA_03630), gap2 (CCHOA_06200).
Step 7: 3-Phospho-D-glyceroyl phosphate <=> 3-Phospho-D-glycerate. ATP + 3-Phospho-D-glycerate <=> ADP + 3-Phospho-D-glyceroyl phosphate (R01512, EC 2.7.2.3). Catalysed by phosphoglycerate kinase: pgk (CCHOA_06195).
Step 8: 3-Phospho-D-glycerate <=> 2-Phospho-D-glycerate. 2-Phospho-D-glycerate <=> 3-Phospho-D-glycerate (R01518, EC 5.4.2.11). Catalysed by 2,3-bisphosphoglycerate-dependent phosphoglycerate mutase: gpmA (CCHOA_10580).
Step 9: 2-Phospho-D-glycerate <=> Phosphoenolpyruvate. 2-Phospho-D-glycerate <=> Phosphoenolpyruvate + H2O (R00658, EC 4.2.1.11). Catalysed by enolase 1/2/3: eno (CCHOA_03695).
Step 10: Phosphoenolpyruvate <=> Pyruvate. ATP + Pyruvate <=> ADP + Phosphoenolpyruvate (R00200, EC 2.7.1.40). Catalysed by pyruvate kinase: pyk (CCHOA_02975).

## Histidine biosynthesis, PRPP => histidine (module M00026, complete in this genome)
Step 1: 5-Phospho-alpha-D-ribose 1-diphosphate <=> 1-(5-Phospho-D-ribosyl)-ATP. 1-(5-Phospho-D-ribosyl)-ATP + Diphosphate <=> ATP + 5-Phospho-alpha-D-ribose 1-diphosphate (R01071, EC 2.4.2.17). Catalysed by ATP phosphoribosyltransferase: hisG (CCHOA_05875).
Step 2: 1-(5-Phospho-D-ribosyl)-ATP <=> Phosphoribosyl-AMP. 1-(5-Phospho-D-ribosyl)-ATP + H2O <=> Phosphoribosyl-AMP + Diphosphate (R04035, EC 3.6.1.31). Catalysed by phosphoribosyl-ATP pyrophosphohydrolase: hisE (CCHOA_05880).
Step 3: Phosphoribosyl-AMP <=> 5-(5-Phospho-D-ribosylaminoformimino)-1-(5-phosphoribosyl)-imidazole-4-carboxamide. Phosphoribosyl-AMP + H2O <=> 5-(5-Phospho-D-ribosylaminoformimino)-1-(5-phosphoribosyl)-imidazole-4-carboxamide (R04037, EC 3.5.4.19). Catalysed by phosphoribosyl-AMP cyclohydrolase: CCHOA_02945.
Step 4: 5-(5-Phospho-D-ribosylaminoformimino)-1-(5-phosphoribosyl)-imidazole-4-carboxamide <=> N-(5'-Phospho-D-1'-ribulosylformimino)-5-amino-1-(5''-phospho-D-ribosyl)-4-imidazolecarboxamide (R04640, EC 5.3.1.16). Catalysed by phosphoribosyl isomerase A: hisA (CCHOA_02930).
Step 5: N-(5'-Phospho-D-1'-ribulosylformimino)-5-amino-1-(5''-phospho-D-ribosyl)-4-imidazolecarboxamide <=> D-erythro-1-(Imidazol-4-yl)glycerol 3-phosphate. N-(5'-Phospho-D-1'-ribulosylformimino)-5-amino-1-(5''-phospho-D-ribosyl)-4-imidazolecarboxamide + L-Glutamine <=> D-erythro-1-(Imidazol-4-yl)glycerol 3-phosphate + 1-(5'-Phosphoribosyl)-5-amino-4-imidazolecarboxamide + L-Glutamate (R04558, EC 4.3.2.10). Catalysed by imidazole glycerol-phosphate synthase subunit HisF: hisF (CCHOA_02940); imidazole glycerol-phosphate synthase subunit HisH: hisH (CCHOA_02925).
Step 6: D-erythro-1-(Imidazol-4-yl)glycerol 3-phosphate <=> 3-(Imidazol-4-yl)-2-oxopropyl phosphate. D-erythro-1-(Imidazol-4-yl)glycerol 3-phosphate <=> 3-(Imidazol-4-yl)-2-oxopropyl phosphate + H2O (R03457, EC 4.2.1.19). Catalysed by imidazoleglycerol-phosphate dehydratase: hisB (CCHOA_02910).
Step 7: 3-(Imidazol-4-yl)-2-oxopropyl phosphate <=> L-Histidinol phosphate. L-Histidinol phosphate + 2-Oxoglutarate <=> 3-(Imidazol-4-yl)-2-oxopropyl phosphate + L-Glutamate (R03243, EC 2.6.1.9). Catalysed by histidinol-phosphate aminotransferase: hisC (CCHOA_02905), cobD (CCHOA_08105), pat (CCHOA_11270).
Step 8: L-Histidinol phosphate <=> L-Histidinol. L-Histidinol phosphate + H2O <=> L-Histidinol + Orthophosphate (R03013, EC 3.1.3.15). Catalysed by histidinol-phosphatase: hisN (CCHOA_02740).
Step 9: L-Histidinol <=> L-Histidinal. L-Histidinol + NAD+ <=> L-Histidinal + NADH + H+ (R03012, EC 1.1.1.23). Catalysed by histidinol dehydrogenase: hisD (CCHOA_02900).
Step 10: L-Histidinal <=> L-Histidine. L-Histidinal + H2O + NAD+ <=> L-Histidine + NADH + H+ (R01163, EC 1.1.1.23). Catalysed by histidinol dehydrogenase: hisD.

## Lysine biosynthesis, succinyl-DAP pathway, aspartate => lysine (module M00016, complete in this genome)
Step 1: L-Aspartate <=> 4-Phospho-L-aspartate. ATP + L-Aspartate <=> ADP + 4-Phospho-L-aspartate (R00480, EC 2.7.2.4). Catalysed by aspartate kinase: lysC (CCHOA_11080).
Step 2: 4-Phospho-L-aspartate <=> L-Aspartate 4-semialdehyde. L-Aspartate 4-semialdehyde + Orthophosphate + NADP+ <=> 4-Phospho-L-aspartate + NADPH + H+ (R02291, EC 1.2.1.11). Catalysed by aspartate-semialdehyde dehydrogenase: asd (CCHOA_11070).
Step 3: L-Aspartate 4-semialdehyde <=> (2S,4S)-4-Hydroxy-2,3,4,5-tetrahydrodipicolinate. L-Aspartate 4-semialdehyde + Pyruvate <=> (2S,4S)-4-Hydroxy-2,3,4,5-tetrahydrodipicolinate + H2O (R10147, EC 4.3.3.7). Catalysed by 4-hydroxy-tetrahydrodipicolinate synthase: dapA (CCHOA_07045), yagE (CCHOA_11335).
Step 4: (2S,4S)-4-Hydroxy-2,3,4,5-tetrahydrodipicolinate <=> 2,3,4,5-Tetrahydrodipicolinate. 2,3,4,5-Tetrahydrodipicolinate + NAD+ + H2O <=> (2S,4S)-4-Hydroxy-2,3,4,5-tetrahydrodipicolinate + NADH + H+ (R04198, EC 1.17.1.8). Catalysed by 4-hydroxy-tetrahydrodipicolinate reductase: dapB (CCHOA_07055). Alternatively: 2,3,4,5-Tetrahydrodipicolinate + NADP+ + H2O <=> (2S,4S)-4-Hydroxy-2,3,4,5-tetrahydrodipicolinate + NADPH + H+ (R04199, EC 1.17.1.8). Catalysed by 4-hydroxy-tetrahydrodipicolinate reductase: dapB.
Step 5: 2,3,4,5-Tetrahydrodipicolinate <=> N-Succinyl-2-L-amino-6-oxoheptanedioate. Succinyl-CoA + 2,3,4,5-Tetrahydrodipicolinate + H2O <=> CoA + N-Succinyl-2-L-amino-6-oxoheptanedioate (R04365, EC 2.3.1.117). Catalysed by 2,3,4,5-tetrahydropyridine-2,6-dicarboxylate N-succinyltransferase: dapD1 (CCHOA_04100), dapD2 (CCHOA_04205).
Step 6: N-Succinyl-2-L-amino-6-oxoheptanedioate <=> N-Succinyl-LL-2,6-diaminoheptanedioate. N-Succinyl-LL-2,6-diaminoheptanedioate + 2-Oxoglutarate <=> N-Succinyl-2-L-amino-6-oxoheptanedioate + L-Glutamate (R04475, EC 2.6.1.17). Catalysed by acetylornithine/N-succinyldiaminopimelate aminotransferase: argD (CCHOA_05325).
Step 7: N-Succinyl-LL-2,6-diaminoheptanedioate <=> LL-2,6-Diaminoheptanedioate. N-Succinyl-LL-2,6-diaminoheptanedioate + H2O <=> Succinate + LL-2,6-Diaminoheptanedioate (R02734, EC 3.5.1.18). Catalysed by succinyl-diaminopimelate desuccinylase: dapE2 (CCHOA_04210).
Step 8: LL-2,6-Diaminoheptanedioate <=> meso-2,6-Diaminoheptanedioate (R02735, EC 5.1.1.7). Catalysed by diaminopimelate epimerase: dapF (CCHOA_06930).
Step 9: meso-2,6-Diaminoheptanedioate <=> L-Lysine. meso-2,6-Diaminoheptanedioate <=> L-Lysine + CO2 (R00451, EC 4.1.1.20). Catalysed by diaminopimelate decarboxylase: lysA1 (CCHOA_04475), lysA2 (CCHOA_08915).

## Cobalamin biosynthesis, cobyrinate a,c-diamide => cobalamin (module M00122, complete in this genome)
Step 1: Cob(II)yrinate a,c diamide <=> Adenosyl cobyrinate a,c diamide. 2 ATP + 2 Cob(II)yrinate a,c diamide + [Reduced NADPH---hemoprotein reductase] <=> 2 Triphosphate + 2 Adenosyl cobyrinate a,c diamide + [Oxidized NADPH---hemoprotein reductase] (R12184, EC 2.5.1.17). Catalysed by cob(I)alamin adenosyltransferase: CCHOA_02145; cob(I)alamin adenosyltransferase: cobO (CCHOA_07210).
Step 2: Adenosyl cobyrinate a,c diamide <=> Adenosyl cobyrinate hexaamide. Adenosyl cobyrinate a,c diamide + 4 L-Glutamine + 4 ATP + 4 H2O <=> Adenosyl cobyrinate hexaamide + 4 L-Glutamate + 4 Orthophosphate + 4 ADP (R05225, EC 6.3.5.10). Catalysed by adenosylcobyric acid synthase: cobQ (CCHOA_07255).
Step 3: Adenosyl cobyrinate hexaamide <=> Adenosyl cobinamide. ATP + Adenosyl cobyrinate hexaamide + (R)-1-Aminopropan-2-ol <=> ADP + Orthophosphate + Adenosyl cobinamide (R07302, EC 6.3.1.10). Catalysed by adenosylcobinamide-phosphate synthase: CCHOA_08125.
Step 4: Adenosyl cobinamide <=> Adenosyl cobinamide phosphate. Adenosyl cobinamide + ATP <=> Adenosyl cobinamide phosphate + ADP (R05221, EC 2.7.1.156). Catalysed by adenosylcobinamide kinase / adenosylcobinamide-phosphate guanylyltransferase: cobP (CCHOA_07955). Alternatively: Adenosyl cobinamide + GTP <=> Adenosyl cobinamide phosphate + GDP (R06558, EC 2.7.1.156). Catalysed by adenosylcobinamide kinase / adenosylcobinamide-phosphate guanylyltransferase: cobP.
- Alternative to steps 3-4: Adenosyl cobyrinate hexaamide <=> Adenosyl cobinamide phosphate. Adenosyl cobyrinate hexaamide + D-1-Aminopropan-2-ol O-phosphate + ATP <=> Adenosyl cobinamide phosphate + ADP + Orthophosphate (R06529, EC 6.3.1.10). Catalysed by adenosylcobinamide-phosphate synthase: CCHOA_08125.
Step 5: Adenosyl cobinamide phosphate <=> Adenosine-GDP-cobinamide. Adenosyl cobinamide phosphate + GTP <=> Adenosine-GDP-cobinamide + Diphosphate (R05222, EC 2.7.7.62). Catalysed by adenosylcobinamide kinase / adenosylcobinamide-phosphate guanylyltransferase: cobP.
Step 6: New starting compound: Dimethylbenzimidazole <=> N1-(5-Phospho-alpha-D-ribosyl)-5,6-dimethylbenzimidazole. Nicotinate D-ribonucleotide + Dimethylbenzimidazole <=> Nicotinate + N1-(5-Phospho-alpha-D-ribosyl)-5,6-dimethylbenzimidazole + H+ (R04148, EC 2.4.2.21). Catalysed by nicotinate-nucleotide--dimethylbenzimidazole phosphoribosyltransferase: cobT (CCHOA_07960).
Step 7: N1-(5-Phospho-alpha-D-ribosyl)-5,6-dimethylbenzimidazole <=> alpha-Ribazole. N1-(5-Phospho-alpha-D-ribosyl)-5,6-dimethylbenzimidazole + H2O <=> alpha-Ribazole + Orthophosphate (R04594, EC 3.1.3.73). Catalysed by ribonuclease H / adenosylcobalamin/alpha-ribazole phosphatase: pspA1 (CCHOA_08090).
Step 8: Adenosine-GDP-cobinamide + alpha-Ribazole <=> Cobamide coenzyme. Cobamide coenzyme + GMP <=> Adenosine-GDP-cobinamide + alpha-Ribazole (R05223, EC 2.7.8.26). Catalysed by adenosylcobinamide-GDP ribazoletransferase: CCHOA_07965.
